Transport, Inner Membrane in an organism or community that the file does not name (part 1 of 3)
Subsystem of SRR9220099.asm1 (Gibbons-Lab/2021_microbiome_course_data), a genome-scale metabolic model of an organism or community that the file does not name. It holds 406 reactions and 335 genes.
The model file names no subsystems; reactions are grouped by the subsystem or pathway that their identifiers have in BiGG, VMH, KEGG or MetaCyc, so a group may be only a fragment of its pathway.

- 1,2-Diacyl-sn-glycerol (ditetradecanoyl, n-C14:0) [periplasm] → 1,2-Diacyl-sn-glycerol (ditetradecanoyl, n-C14:0) [cytosol]. 1,2 diacylglycerol transport via flipping (periplasm to cytoplasm, n-C14:0), no gene assigned.
- 1,2-Diacyl-sn-glycerol (dihexadecanoyl, n-C16:0) [periplasm] → 1,2-Diacyl-sn-glycerol (dihexadecanoyl, n-C16:0) [cytosol]. 1,2 diacylglycerol transport via flipping (periplasm to cytoplasm, n-C16:0), no gene assigned.
- 1,2-Diacyl-sn-glycerol (dioctadecanoyl, n-C18:0) [periplasm] → 1,2-Diacyl-sn-glycerol (dioctadecanoyl, n-C18:0) [cytosol]. 1,2 diacylglycerol transport via flipping (periplasm to cytoplasm, n-C18:0), no gene assigned.
- 1,2-Diacyl-sn-glycerol (dioctadec-11-enoyl, n-C18:1) [periplasm] → 1,2-Diacyl-sn-glycerol (dioctadec-11-enoyl, n-C18:1) [cytosol]. 1,2 diacylglycerol transport via flipping (periplasm to cytoplasm, n-C18:1), no gene assigned.
- (R)-Propane-1,2-diol [periplasm] ⇌ (R)-Propane-1,2-diol [cytosol]. (R)-Propane-1,2-diol facilitated transport (periplasm), encoded by k141_99_41.
- (S)-Propane-1,2-diol [periplasm] ⇌ (S)-Propane-1,2-diol [cytosol]. (S)-Propane-1,2-diol facilitated transport (periplasm), encoded by k141_99_41.
- 1,4-alpha-D-glucan [periplasm] + ATP [cytosol] + H2O [cytosol] → 1,4-alpha-D-glucan [cytosol] + ADP [cytosol] + H+ [cytosol] + Phosphate [cytosol]. 1,4-alpha-D-glucan transport via ABC system (periplasm), encoded by k141_208_91 and k141_208_93 and k141_208_94 and k141_208_95.
- 2,3-diaminopropionate [periplasm] + H+ [periplasm] → 2,3-diaminopropionate [cytosol] + H+ [cytosol]. 2,3-diaminopropionate transport in via proton symport, no gene assigned.
- 2,5-diketo-D-gluconate [periplasm] + H+ [periplasm] → 2,5-diketo-D-gluconate [cytosol] + H+ [cytosol]. 2 5 diketo D gluconate transport via proton symport  reversible  periplasm, no gene assigned.
- 2-dodecanoyl-sn-glycerol 3-phosphate [periplasm] → 2-dodecanoyl-sn-glycerol 3-phosphate [cytosol]. 2-Acyl-sn-glycero-3-phosphatidate (n-C12:0) transporter via facilitated diffusion (periplasm), encoded by k141_223_19.
- 2-tetradec-7-enoyl-sn-glycerol 3-phosphate [periplasm] → 2-tetradec-7-enoyl-sn-glycerol 3-phosphate [cytosol]. 2-Acyl-sn-glycero-3-phosphatidate (n-C14:1) transporter via facilitated diffusion (periplasm), encoded by k141_223_19.
- 2-hexadec-9-enoyl-sn-glycerol 3-phosphate [periplasm] → 2-hexadec-9-enoyl-sn-glycerol 3-phosphate [cytosol]. 2-Acyl-sn-glycero-3-phosphatidate (n-C16:1) transporter via facilitated diffusion (periplasm), encoded by k141_223_19.
- 2-Acyl-sn-glycero-3-phosphoethanolamine (n-C12:0) [periplasm] → 2-Acyl-sn-glycero-3-phosphoethanolamine (n-C12:0) [cytosol]. 2-Acyl-sn-glycero-3-phosphoethanolamine (n-C12:0) transporter via facilitated diffusion (periplasm), encoded by k141_223_19.
- 2-Acyl-sn-glycero-3-phosphoethanolamine (n-C14:0) [periplasm] → 2-Acyl-sn-glycero-3-phosphoethanolamine (n-C14:0) [cytosol]. 2-Acyl-sn-glycero-3-phosphoethanolamine (n-C14:0) transporter via facilitated diffusion (periplasm), encoded by k141_223_19.
- 2-Acyl-sn-glycero-3-phosphoethanolamine (n-C14:1) [periplasm] → 2-Acyl-sn-glycero-3-phosphoethanolamine (n-C14:1) [cytosol]. 2-Acyl-sn-glycero-3-phosphoethanolamine (n-C14:1) transporter via facilitated diffusion (periplasm), encoded by k141_223_19.
- 2-Acyl-sn-glycero-3-phosphoethanolamine (n-C16:0) [periplasm] → 2-Acyl-sn-glycero-3-phosphoethanolamine (n-C16:0) [cytosol]. 2-Acyl-sn-glycero-3-phosphoethanolamine (n-C16:0) transporter via facilitated diffusion (periplasm), encoded by k141_223_19.
- 2-Acyl-sn-glycero-3-phosphoethanolamine (n-C16:1) [periplasm] → 2-Acyl-sn-glycero-3-phosphoethanolamine (n-C16:1) [cytosol]. 2-Acyl-sn-glycero-3-phosphoethanolamine (n-C16:1) transporter via facilitated diffusion (periplasm), encoded by k141_223_19.
- 2-Acyl-sn-glycero-3-phosphoethanolamine (n-C18:0) [periplasm] → 2-Acyl-sn-glycero-3-phosphoethanolamine (n-C18:0) [cytosol]. 2-Acyl-sn-glycero-3-phosphoethanolamine (n-C18:0) transporter via facilitated diffusion (periplasm), encoded by k141_223_19.
- 2-Acyl-sn-glycero-3-phosphoethanolamine (n-C18:1) [periplasm] → 2-Acyl-sn-glycero-3-phosphoethanolamine (n-C18:1) [cytosol]. 2-Acyl-sn-glycero-3-phosphoethanolamine (n-C18:1) transporter via facilitated diffusion (periplasm), encoded by k141_223_19.
- 2-Acyl-sn-glycero-3-phosphoglycerol (n-C12:0) [periplasm] → 2-Acyl-sn-glycero-3-phosphoglycerol (n-C12:0) [cytosol]. 2-Acyl-sn-glycero-3-phosphoglycerol (n-C12:0) transporter via facilitated diffusion (periplasm), encoded by k141_223_19.
- 2-Acyl-sn-glycero-3-phosphoglycerol (n-C14:0) [periplasm] → 2-Acyl-sn-glycero-3-phosphoglycerol (n-C14:0) [cytosol]. 2-Acyl-sn-glycero-3-phosphoglycerol (n-C14:0) transporter via facilitated diffusion (periplasm), encoded by k141_223_19.
- 2-Acyl-sn-glycero-3-phosphoglycerol (n-C14:1) [periplasm] → 2-Acyl-sn-glycero-3-phosphoglycerol (n-C14:1) [cytosol]. 2-Acyl-sn-glycero-3-phosphoglycerol (n-C14:1) transporter via facilitated diffusion (periplasm), encoded by k141_223_19.
- 2-Acyl-sn-glycero-3-phosphoglycerol (n-C16:0) [periplasm] → 2-Acyl-sn-glycero-3-phosphoglycerol (n-C16:0) [cytosol]. 2-Acyl-sn-glycero-3-phosphoglycerol (n-C16:0) transporter via facilitated diffusion (periplasm), encoded by k141_223_19.
- 2-Acyl-sn-glycero-3-phosphoglycerol (n-C16:1) [periplasm] → 2-Acyl-sn-glycero-3-phosphoglycerol (n-C16:1) [cytosol]. 2-Acyl-sn-glycero-3-phosphoglycerol (n-C16:1) transporter via facilitated diffusion (periplasm), encoded by k141_223_19.
- 2-Acyl-sn-glycero-3-phosphoglycerol (n-C18:0) [periplasm] → 2-Acyl-sn-glycero-3-phosphoglycerol (n-C18:0) [cytosol]. 2-Acyl-sn-glycero-3-phosphoglycerol (n-C18:0) transporter via facilitated diffusion (periplasm), encoded by k141_223_19.
- 2-Acyl-sn-glycero-3-phosphoglycerol (n-C18:1) [periplasm] → 2-Acyl-sn-glycero-3-phosphoglycerol (n-C18:1) [cytosol]. 2-Acyl-sn-glycero-3-phosphoglycerol (n-C18:1) transporter via facilitated diffusion (periplasm), encoded by k141_223_19.
- 2-Dehydro-D-gluconate [periplasm] + H+ [periplasm] → 2-Dehydro-D-gluconate [cytosol] + H+ [cytosol]. 2 ketogluconate transporter, encoded by k141_25_25.
- D-Glycerate 2-phosphate [periplasm] + Phosphate [cytosol] → D-Glycerate 2-phosphate [cytosol] + Phosphate [periplasm]. D Glycerate 2 phosphate phosphate antiporter periplasm, encoded by k141_176_139.
- 3-Methylbutanoic acid [periplasm] + H+ [periplasm] → 3-Methylbutanoic acid [cytosol] + H+ [cytosol]. H+/Isovalerate symport (periplasm), encoded by k141_208_56.
- 3-Methylbutanoic acid [periplasm] + Sodium [periplasm] → 3-Methylbutanoic acid [cytosol] + Sodium [cytosol]. Na+/Isovalerate symport (periplasm), encoded by k141_208_56.
- 3-Oxoadipate [periplasm] + H+ [periplasm] → 3-Oxoadipate [cytosol] + H+ [cytosol]. 3OXOADPt LPAREN pp RPAREN, encoded by k141_194_39.
- 3-Phospho-D-glycerate [periplasm] + Phosphate [cytosol] → 3-Phospho-D-glycerate [cytosol] + Phosphate [periplasm]. 3 Phospho D glycerate phosphate antiporter periplasm, encoded by k141_176_139.
- 4-aminobenzoyl-glutamate [periplasm] + H+ [periplasm] → 4-aminobenzoyl-glutamate [cytosol] + H+ [cytosol]. P-aminobenzoyl glutamate:H+ symporter, encoded by k141_173_11.
- 4-Hydroxyphenylacetate [periplasm] + H+ [periplasm] → 4-Hydroxyphenylacetate [cytosol] + H+ [cytosol]. 4 hydroxyphenylacetate transport in via proton symport periplasm, encoded by k141_176_132.
- 4 Hydroxyphenylacetic acid C8H8O3 [periplasm] + H+ [periplasm] → 4 Hydroxyphenylacetic acid C8H8O3 [cytosol] + H+ [cytosol]. 4 hydroxyphenylacetate transport in via proton symport periplasm, encoded by k141_176_132.
- 4-Hydroxy-L-threonine [periplasm] + H+ [periplasm] → 4-Hydroxy-L-threonine [cytosol] + H+ [cytosol]. 4-hydroxy-L-threonine transport, encoded by k141_113_47.
- 5-Dehydro-D-gluconate [periplasm] + H+ [periplasm] → 5-Dehydro-D-gluconate [cytosol] + H+ [cytosol]. 5-Dehydro-D-gluconate transport via proton symport, reversible (periplasm), encoded by k141_98_9.
- 5-Methylthio-D-ribose [periplasm] + H+ [periplasm] → 5-Methylthio-D-ribose [cytosol] + H+ [cytosol]. 5-Methylthio-D-ribose transport via proton symport (periplasm), no gene assigned.
- Acetoacetate [periplasm] + H+ [periplasm] → Acetoacetate [cytosol] + H+ [cytosol]. Acetoacetate transport via proton symport  (periplasm), encoded by k141_119_124.
- Acetaldehyde [periplasm] ⇌ Acetaldehyde [cytosol]. Acetaldehyde reversible transport (periplasm), spontaneous (no gene).
- N-Acetylneuraminate [periplasm] + H+ [periplasm] → N-Acetylneuraminate [cytosol] + H+ [cytosol]. N-acetylneuraminate proton symport (periplasm), encoded by k141_8_48.
- Cis-Aconitate [periplasm] + Sodium [periplasm] → Cis-Aconitate [cytosol] + Sodium [cytosol]. Citrate transport via sodium symport  periplasm, no gene assigned.
- O-Acetyl-L-serine [cytosol] → O-Acetyl-L-serine [periplasm]. O-Acetyl-L-serine export via facilitated transport, encoded by k141_194_30 or k141_82_44.
- Acetate [periplasm] + H+ [periplasm] → Acetate [cytosol] + H+ [cytosol]. Acetate reversible transport via proton symport (periplasm), encoded by k141_174_76 or k141_208_56.
- Acetate [periplasm] + Sodium [periplasm] → Acetate [cytosol] + Sodium [cytosol]. Na+/Acetate symport (periplasm), encoded by k141_208_56.
- Acetate [periplasm] + 2 H+ [periplasm] → Acetate [cytosol] + 2 H+ [cytosol]. Acetate transport in via proton symport, encoded by k141_94_35.
- Adenine [periplasm] + H+ [periplasm] → Adenine [cytosol] + H+ [cytosol]. Adenine transport via proton symport (reversible) (periplasm), encoded by k141_25_3 or k141_97_60 or k141_97_70.
- Adenosine [periplasm] + H+ [periplasm] → Adenosine [cytosol] + H+ [cytosol]. Adenosine transport in via proton symport (periplasm), encoded by k141_151_4 or k141_176_1.
- 2-Aminoethylphosphonate [periplasm] + ATP [cytosol] + H2O [cytosol] → 2-Aminoethylphosphonate [cytosol] + ADP [cytosol] + H+ [cytosol] + Phosphate [cytosol]. AEP transport via ABC system periplasm, encoded by k141_27_104 or (k141_174_132 and k141_48_41) or (k141_208_16 and k141_208_17 and k141_208_18).
- Aminoimidazole-riboside [periplasm] ⇌ Aminoimidazole-riboside [cytosol]. Aminoimidazole riboside facilitated transport periplasm, no gene assigned.
- 2-Oxoglutarate [periplasm] + H+ [periplasm] → 2-Oxoglutarate [cytosol] + H+ [cytosol]. 2-oxoglutarate reversible transport via symport (periplasm), encoded by k141_194_39.
- D-Alanyl-D-alanine [periplasm] + ATP [cytosol] + H2O [cytosol] → ADP [cytosol] + D-Alanyl-D-alanine [cytosol] + H+ [cytosol] + Phosphate [cytosol]. D-alanyl-D-alanine (DalaDala) transport via ABC system (periplasm), encoded by (k141_128_10 and k141_128_11 and k141_128_12 and k141_128_8) or (k141_128_10 and k141_128_11 and k141_128_12 and k141_128_8 and k141_128_9) or (k141_94_18 and k141_94_19 and k141_94_20 and k141_94_21 and k141_94_22).
- Allantoin [periplasm] + H+ [periplasm] → Allantoin [cytosol] + H+ [cytosol]. Allantoin transport in via proton symport (periplasm), encoded by k141_22_13.
- D-Allose [periplasm] + ATP [cytosol] + H2O [cytosol] → ADP [cytosol] + D-Allose [cytosol] + H+ [cytosol] + Phosphate [cytosol]. D-allose transport via ABC system (periplasm), encoded by k141_208_33 and k141_208_34 and k141_208_35.
- Ampicillin [periplasm] → Ampicillin [cytosol]. Ampicilin transport  periplasm, no gene assigned.
- L-Asparagine [periplasm] + H+ [periplasm] → L-Asparagine [cytosol] + H+ [cytosol]. L-asparagine reversible transport via proton symport (periplasm), encoded by k141_69_9.
- Arsenite [cytosol] + ATP [cytosol] + H2O [cytosol] → ADP [cytosol] + Arsenite [periplasm] + H+ [cytosol] + Phosphate [cytosol]. Arsenite efflux via ATP hydrolysis (periplasm) (EC 3.6.3.16), encoded by k141_124_16.
- Arsenate [periplasm] + H+ [periplasm] → Arsenate [cytosol] + H+ [cytosol]. Arsenate reversible transport via symport (periplasm), encoded by k141_124_26 or k141_141_51.
- L-Aspartate [periplasm] + ATP [cytosol] + H2O [cytosol] → ADP [cytosol] + L-Aspartate [cytosol] + H+ [cytosol] + Phosphate [cytosol]. L-aspartate transport via ABC system (periplasm) (EC 3.6.3.21), encoded by (k141_29_3 and k141_29_4 and k141_29_5 and k141_29_6) or (k141_8_2 and k141_8_3 and k141_8_4 and k141_8_5).
- L-Aspartate [periplasm] ⇌ L-Aspartate [cytosol]. L-aspartate uptake via facillitated diffusion, encoded by k141_205_11.
- L-Aspartate [periplasm] + Succinate [cytosol] ⇌ L-Aspartate [cytosol] + Succinate [periplasm]. Succinate:aspartate antiporter (periplasm), encoded by k141_123_41 or k141_64_5 or k141_98_134.
- Succinate [periplasm] ⇌ Succinate [cytosol]. Succinate transport via diffusion in (periplasm), encoded by k141_205_11.
- Citrate [periplasm] + Succinate [cytosol] → Citrate [cytosol] + Succinate [periplasm]. Citrate transport via succinate antiport (periplasm), encoded by k141_123_32.
- 2 H+ [periplasm] + Succinate [periplasm] → 2 H+ [cytosol] + Succinate [cytosol]. Succinate transport via proton symport (2 H) (periplasm), encoded by k141_174_76 or k141_94_35.
- Fumarate [periplasm] + Succinate [cytosol] ⇌ Fumarate [cytosol] + Succinate [periplasm]. Succinate:fumarate antiporter (periplasm), encoded by k141_123_41 or k141_64_5 or k141_98_134.
- Fumarate [periplasm] ⇌ Fumarate [cytosol]. Fumarate transport via diffusion in (periplasm), encoded by k141_205_11.
- 3 H+ [periplasm] + Succinate [periplasm] → 3 H+ [cytosol] + Succinate [cytosol]. Succintate transport via proton symport (3 H) (periplasm), encoded by k141_64_5 or k141_98_134.
- L-Malate [periplasm] + Succinate [cytosol] ⇌ L-Malate [cytosol] + Succinate [periplasm]. Succinate:malate antiporter (periplasm), encoded by k141_123_41 or k141_64_5 or k141_98_134.
- Succinate [cytosol] + D-tartrate [periplasm] ⇌ Succinate [periplasm] + D-tartrate [cytosol]. Succinate:D-tartrate antiporter (periplasm), encoded by k141_64_5.
- Succinate [cytosol] + L-tartrate [periplasm] ⇌ Succinate [periplasm] + L-tartrate [cytosol]. Tartrate/succinate antiporter (periplasm), encoded by k141_37_24.
- L-Aspartate [periplasm] + 2 H+ [periplasm] → L-Aspartate [cytosol] + 2 H+ [cytosol]. Aspartate transport via proton symport (2 H) (periplasm), encoded by k141_94_35.
- L-Aspartate [periplasm] + 3 H+ [periplasm] → L-Aspartate [cytosol] + 3 H+ [cytosol]. L-asparate transport via proton symport (3 H) (periplasm), encoded by k141_64_5 or k141_98_134.
- L-Aspartate [periplasm] + H+ [periplasm] → L-Aspartate [cytosol] + H+ [cytosol]. L-aspartate transport in via proton symport (periplasm), encoded by k141_208_46.
- Beta-Alanine [periplasm] + H+ [periplasm] → Beta-Alanine [cytosol] + H+ [cytosol]. Beta-alanine transport in via proton symport (periplasm), encoded by k141_233_7 or k141_86_32 or k141_98_58.
- Biotin [periplasm] + H+ [periplasm] → Biotin [cytosol] + H+ [cytosol]. Biotin transport via proton symport (periplasm), no gene assigned.
- ATP [cytosol] + Butanesulfonate [periplasm] + H2O [cytosol] → ADP [cytosol] + Butanesulfonate [cytosol] + H+ [cytosol] + Phosphate [cytosol]. Butanesulfonate transport via ABC system (periplasm), encoded by k141_48_119 or k141_62_126 or (k141_48_116 and k141_48_119) or (k141_62_125 and k141_62_126) or (k141_48_116 and k141_48_117 and k141_48_119) or (k141_62_125 and k141_62_126 and k141_62_127).
- Butyrate (n-C4:0) [periplasm] + H+ [periplasm] → Butyrate (n-C4:0) [cytosol] + H+ [cytosol]. Butyrate transport via proton symport, reversible (periplasm), encoded by k141_119_124 or k141_208_56.
- Butyrate (n-C4:0) [periplasm] + Sodium [periplasm] → Butyrate (n-C4:0) [cytosol] + Sodium [cytosol]. Butyrate transport via sodium symport (periplasm), encoded by k141_208_56.
- Benzoate [periplasm] + H+ [periplasm] → Benzoate [cytosol] + H+ [cytosol]. Benzoate transport in via proton symport (periplasm), encoded by k141_62_135.
- Benzoate [periplasm] + 2 H+ [periplasm] → Benzoate [cytosol] + 2 H+ [cytosol]. Benzoate transport in via proton symport  2H, encoded by k141_94_35.
- ATP [cytosol] + Calcium [periplasm] + H2O [cytosol] → ADP [cytosol] + Calcium [cytosol] + H+ [cytosol] + Phosphate [cytosol]. Calcium transport via ABC system (periplasm) (EC 3.6.3.8), encoded by k141_98_29.
- ATP [cytosol] + Cys Gly [periplasm] + H2O [cytosol] → ADP [cytosol] + Cys Gly [cytosol] + H+ [cytosol] + Phosphate [cytosol]. L-Cysteinylglycine (Cys-Gly) transport via ABC system (periplasm), encoded by k141_94_18 and k141_94_19 and k141_94_20 and k141_94_21 and k141_94_22.
- Citrate [periplasm] + H+ [periplasm] → Citrate [cytosol] + H+ [cytosol]. Citrate proton symport periplasm, encoded by k141_194_39 or k141_89_22.
- Chloramphenicol [periplasm] → Chloramphenicol [cytosol]. Chloramphenicol transport via diffusion  periplasm to cytosol, no gene assigned.
- CO2 [periplasm] ⇌ CO2 [cytosol]. CO2 transporter via diffusion (periplasm), spontaneous (no gene).
- ATP [cytosol] + Coprogen [periplasm] + H2O [cytosol] → ADP [cytosol] + Coprogen [cytosol] + H+ [cytosol] + Phosphate [cytosol]. Coprogen transport via ABC system (periplasm), encoded by k141_174_214 and k141_174_215 and k141_174_216.
- Creatine cytosol [periplasm] + H+ [periplasm] → Creatine cytosol [cytosol] + H+ [cytosol]. Creatine transport via proton symport  reversible  periplasm, encoded by k141_208_11.
- ATP [cytosol] + L-Carnitine [periplasm] + H2O [cytosol] → ADP [cytosol] + L-Carnitine [cytosol] + H+ [cytosol] + Phosphate [cytosol]. L-carnitine transport via ABC system (periplasm), encoded by (k141_119_31 and k141_119_32) or (k141_233_21 and k141_233_22) or (k141_233_21 and k141_233_22 and k141_233_23).
- L-Carnitine [periplasm] + H+ [periplasm] → L-Carnitine [cytosol] + H+ [cytosol]. L-carnitine outward transport (H+ antiport), encoded by k141_208_11.
- L-Carnitine [periplasm] + Gamma-butyrobetaine [cytosol] → L-Carnitine [cytosol] + Gamma-butyrobetaine [periplasm]. Carnitine/butyrobetaine antiporter (periplasm), encoded by k141_174_107.
- Cytosine [periplasm] + H+ [periplasm] → Cytosine [cytosol] + H+ [cytosol]. Cytosine transport in via proton symport (periplasm), encoded by k141_62_152.
- ATP [cytosol] + Crotonobetaine [periplasm] + H2O [cytosol] → ADP [cytosol] + Crotonobetaine [cytosol] + H+ [cytosol] + Phosphate [cytosol]. Crotonobetaine transport via ABC system (periplasm), encoded by k141_233_21 and k141_233_22 and k141_233_23.
- Crotonobetaine [periplasm] + H+ [periplasm] ⇌ Crotonobetaine [cytosol] + H+ [cytosol]. Cronobetaine outward transport (H+ antiport), encoded by k141_208_11.
- ATP [cytosol] + Copper [periplasm] + H2O [cytosol] → ADP [cytosol] + Copper [cytosol] + H+ [cytosol] + Phosphate [cytosol]. Copper transport via ABC system (periplasm) (EC 3.6.3.4), encoded by k141_62_14 or (k141_217_64 and k141_83_4).
- Hydrogen cyanide [periplasm] + H+ [periplasm] → Hydrogen cyanide [cytosol] + H+ [cytosol]. Cyanate transport via proton symport  periplasm, encoded by k141_175_7 or k141_62_147.
- Cyanate [periplasm] + H+ [periplasm] → Cyanate [cytosol] + H+ [cytosol]. Cyanate transport via proton symport (periplasm), encoded by k141_62_147.
- ATP [cytosol] + D-Cysteine [periplasm] + H2O [cytosol] → ADP [cytosol] + D-Cysteine [cytosol] + H+ [cytosol] + Phosphate [cytosol]. D-cysteine uptake via ABC system (periplasm), no gene assigned.
- Cytidine [periplasm] + H+ [periplasm] → Cytidine [cytosol] + H+ [cytosol]. Cytidine transport in via proton symport (periplasm), encoded by k141_151_4 or k141_176_1.
- Carbon monoxide [periplasm] ⇌ Carbon monoxide [cytosol]. Co transport via diffusion (periplasm to cytosol), spontaneous (no gene).
- Deoxyadenosine [periplasm] + H+ [periplasm] → Deoxyadenosine [cytosol] + H+ [cytosol]. Deoxyadenosine transport in via proton symport (periplasm), encoded by k141_151_4 or k141_176_1.
- D-Alanine [periplasm] + ATP [cytosol] + H2O [cytosol] → ADP [cytosol] + D-Alanine [cytosol] + H+ [cytosol] + Phosphate [cytosol]. D-alanine transport via ABC peptide transporter, encoded by k141_226_24 and k141_226_27 and k141_226_28 and k141_226_29 and k141_226_30.
- D-Alanine [periplasm] + H+ [periplasm] → D-Alanine [cytosol] + H+ [cytosol]. D-alanine transport in via proton symport (periplasm), encoded by k141_86_32 or k141_98_58.
- Meso-2,6-Diaminoheptanedioate [periplasm] + ATP [cytosol] + H2O [cytosol] → Meso-2,6-Diaminoheptanedioate [cytosol] + ADP [cytosol] + H+ [cytosol] + Phosphate [cytosol]. M-diaminopimelic acid ABC transport (periplasm), encoded by k141_217_120.
- Deoxycytidine [periplasm] + H+ [periplasm] → Deoxycytidine [cytosol] + H+ [cytosol]. Deoxycytidine transport in via proton symport (periplasm), encoded by k141_151_4 or k141_176_1.
- 2-Dehydro-3-deoxy-D-gluconate [periplasm] + H+ [periplasm] → 2-Dehydro-3-deoxy-D-gluconate [cytosol] + H+ [cytosol]. 2-dehydro-3-deoxy-D-gluconate transport via proton symport, reversible (periplasm), encoded by k141_99_58.
- Deoxyguanosine [periplasm] + H+ [periplasm] → Deoxyguanosine [cytosol] + H+ [cytosol]. Deoxyguanosine transport in via proton symport (periplasm), encoded by k141_151_4.
- Dihydroxyacetone [periplasm] ⇌ Dihydroxyacetone [cytosol]. Dihydroxyacetone transport via facilitated diffusion (periplasm), no gene assigned.
- Deoxyinosine [periplasm] + H+ [periplasm] → Deoxyinosine [cytosol] + H+ [cytosol]. Deoxyinosine transport in via proton symport (periplasm), encoded by k141_151_4.
- Deoxyribose [periplasm] + H+ [periplasm] → Deoxyribose [cytosol] + H+ [cytosol]. Deoxy D ribose transport via proton symport periplasm, encoded by k141_223_51.
- H+ [periplasm] + D-Serine [periplasm] → H+ [cytosol] + D-Serine [cytosol]. D-serine transport in via proton symport (periplasm), encoded by k141_86_32 or k141_98_58.
- Deoxyuridine [periplasm] + H+ [periplasm] → Deoxyuridine [cytosol] + H+ [cytosol]. Deoxyuridine transport in via proton symport (periplasm), encoded by k141_151_4 or k141_176_1.
- 1-deoxy-D-xylulose [periplasm] + H+ [periplasm] → 1-deoxy-D-xylulose [cytosol] + H+ [cytosol]. 1-deoxy-d-xyluose transport, no gene assigned.
- H+ [periplasm] + D-Lactate [periplasm] → H+ [cytosol] + D-Lactate [cytosol]. D-lactate transport via proton symport (periplasm), encoded by k141_141_31 or k141_97_10.
- Ethanolamine [periplasm] + H+ [periplasm] → Ethanolamine [cytosol] + H+ [cytosol]. Ethanolamine transport in via proton symport, encoded by k141_27_64.
- ATP [cytosol] + Ethanesulfonate [periplasm] + H2O [cytosol] → ADP [cytosol] + Ethanesulfonate [cytosol] + H+ [cytosol] + Phosphate [cytosol]. Ethanesulfonate transport via ABC system (periplasm), encoded by k141_48_119 or k141_62_126 or (k141_48_116 and k141_48_119) or (k141_62_125 and k141_62_126) or (k141_48_116 and k141_48_117 and k141_48_119) or (k141_62_125 and k141_62_126 and k141_62_127).
- Ethanol [periplasm] ⇌ Ethanol [cytosol]. Ethanol reversible transport via diffusion (periplasm), spontaneous (no gene).
- D-Fructose 6-phosphate [periplasm] + 2 Phosphate [cytosol] → D-Fructose 6-phosphate [cytosol] + 2 Phosphate [periplasm]. Fructose-6-phosphate transport via phosphate antiport (periplasm), encoded by k141_97_72.
- ATP [cytosol] + Butyrate (n-C4:0) [periplasm] + CoA [cytosol] + H+ [periplasm] → AMP [cytosol] + Butanoyl-CoA [cytosol] + H+ [cytosol] + Diphosphate [cytosol]. Fatty-acid--CoA ligase (butanoate transport via vectoral Co-A coupling), encoded by k141_89_11.
- 3-Methylbutanoic acid [periplasm] + ATP [cytosol] + CoA [cytosol] + H+ [periplasm] → AMP [cytosol] + H+ [cytosol] + Isovaleryl-CoA [cytosol] + Diphosphate [cytosol]. Fatty-acid--CoA ligase (isovalerate transport via vectoral Co-A coupling), encoded by k141_89_11.
- ATP [cytosol] + CoA [cytosol] + H+ [periplasm] + Pentanoate [periplasm] → AMP [cytosol] + H+ [cytosol] + Diphosphate [cytosol] + Pentanoyl-CoA [cytosol]. Fatty-acid--CoA ligase (pentanoate / valerate transport via vectoral Co-A coupling), encoded by k141_175_96 or k141_217_9 or k141_89_11.
- FAD [cytosol] → FAD [periplasm]. FAD transporter, periplasm, encoded by k141_89_25.
- Formaldehyde [periplasm] ⇌ Formaldehyde [cytosol]. Formaldehyde transport via diffusion (periplasm), spontaneous (no gene).
- Iron (Fe3+) [periplasm] + GTP [cytosol] + H2O [cytosol] → Iron (Fe3+) [cytosol] + GDP [cytosol] + H+ [cytosol] + Phosphate [cytosol]. Iron (III) transport via ABC system (GTP) (periplasm), encoded by k141_36_19.
- ATP [cytosol] + Enterochelin [cytosol] + H2O [cytosol] → ADP [cytosol] + Enterochelin [periplasm] + H+ [cytosol] + Phosphate [cytosol]. Enterochelin transport2 via ABC system periplasm, encoded by k141_48_97 or k141_62_49.
- Enterochelin [cytosol] + H+ [periplasm] → Enterochelin [periplasm] + H+ [cytosol]. Enterochelin transport (secretion), encoded by k141_123_10.
- FMN C17H19N4O9P [cytosol] → FMN C17H19N4O9P [periplasm]. FMN transporter, periplasm, encoded by k141_89_25.
- Formamide [cytosol] ⇌ Formamide [periplasm]. Formamide transport, no gene assigned.
- Fructoselysine [periplasm] + H+ [periplasm] → Fructoselysine [cytosol] + H+ [cytosol]. Fructoselysine transport via proton symport (periplasm), encoded by k141_36_57.
- D-Fructuronate [periplasm] + H+ [periplasm] → D-Fructuronate [cytosol] + H+ [cytosol]. D-fructuronate transport via proton symport, reversible (periplasm), encoded by k141_143_23.
- L-Fucose [periplasm] + H+ [periplasm] → L-Fucose [cytosol] + H+ [cytosol]. L-fucose transport via proton symport (periplasm), encoded by k141_223_51.
- Fumarate [periplasm] + 2 H+ [periplasm] → Fumarate [cytosol] + 2 H+ [cytosol]. Fumarate transport via proton symport (2 H) (periplasm), encoded by k141_94_35.
- Fumarate [periplasm] + 3 H+ [periplasm] → Fumarate [cytosol] + 3 H+ [cytosol]. Fumarate transport via proton symport (3 H) (periplasm), encoded by k141_123_41 or k141_64_5 or k141_98_134.
- ATP [cytosol] + Sn-Glycero-3-phosphocholine [periplasm] + H2O [cytosol] → ADP [cytosol] + Sn-Glycero-3-phosphocholine [cytosol] + H+ [cytosol] + Phosphate [cytosol]. Sn-glycerol-3-phosphocholine transport via ABC system (periplasm), encoded by k141_226_31 and k141_226_32 and k141_226_33 and k141_226_34.
- ATP [cytosol] + Sn-Glycero-3-phosphoethanolamine [periplasm] + H2O [cytosol] → ADP [cytosol] + Sn-Glycero-3-phosphoethanolamine [cytosol] + H+ [cytosol] + Phosphate [cytosol]. Sn-glycerol-3-phosphoethanolamine transport via ABC system (periplasm), encoded by k141_226_31 and k141_226_32 and k141_226_33 and k141_226_34.
- ATP [cytosol] + Glycerophosphoglycerol [periplasm] + H2O [cytosol] → ADP [cytosol] + Glycerophosphoglycerol [cytosol] + H+ [cytosol] + Phosphate [cytosol]. Sn-glycerol-3-phosphoglycerol transport via ABC system (periplasm), encoded by k141_226_31 and k141_226_32 and k141_226_33 and k141_226_34.
- ATP [cytosol] + Sn-Glycero-3-phospho-1-inositol [periplasm] + H2O [cytosol] → ADP [cytosol] + Sn-Glycero-3-phospho-1-inositol [cytosol] + H+ [cytosol] + Phosphate [cytosol]. Sn-glycerol-3-phosphoethanolamine transport via ABC system (periplasm), encoded by k141_226_31 and k141_226_32 and k141_226_33 and k141_226_34.
- ATP [cytosol] + Glycerophosphoserine [periplasm] + H2O [cytosol] → ADP [cytosol] + Glycerophosphoserine [cytosol] + H+ [cytosol] + Phosphate [cytosol]. Sn-glycerol-3-phosphoserine transport via ABC system (periplasm), encoded by k141_226_31 and k141_226_32 and k141_226_33 and k141_226_34.
- D-Glucose 6-phosphate [periplasm] + 2 Phosphate [cytosol] → D-Glucose 6-phosphate [cytosol] + 2 Phosphate [periplasm]. Glucose-6-phosphate transport via phosphate antiport (periplasm), encoded by k141_97_72.
- L-Galactonate [periplasm] + H+ [periplasm] → L-Galactonate [cytosol] + H+ [cytosol]. L-galactonate transport via proton symport (periplasm), encoded by k141_174_22.
- D-Galactonate [periplasm] + H+ [periplasm] → D-Galactonate [cytosol] + H+ [cytosol]. D-galactonate transport via proton symport (periplasm), encoded by k141_25_25.
- D-Galactarate [periplasm] + H+ [periplasm] → D-Galactarate [cytosol] + H+ [cytosol]. D-galactarte transport via proton symport, reversible (periplasm), encoded by k141_113_55 or k141_176_132 or k141_223_63 or k141_25_25.
- D-Galacturonate [periplasm] + H+ [periplasm] → D-Galacturonate [cytosol] + H+ [cytosol]. D-galacturonate transport via proton symport, reversible (periplasm), encoded by k141_113_26 or (k141_98_68 and k141_98_69).
- ATP [cytosol] + D-Galactose [periplasm] + H2O [cytosol] → ADP [cytosol] + D-Galactose [cytosol] + H+ [cytosol] + Phosphate [cytosol]. D-galactose transport via ABC system (periplasm) (EC 3.6.3.17), encoded by (k141_119_50 and k141_119_51 and k141_119_52) or (k141_98_40 and k141_98_41 and k141_98_43) or (k141_98_40 and k141_98_41 and k141_98_42 and k141_98_43).
- D-Galactose [periplasm] + H+ [periplasm] → D-Galactose [cytosol] + H+ [cytosol]. D-galactose transport in via proton symport (periplasm), encoded by k141_79_92.
- D-Glucosamine 6-phosphate [periplasm] + 2 Phosphate [cytosol] → D-Glucosamine 6-phosphate [cytosol] + 2 Phosphate [periplasm]. D-Glucosamine 6-phosphate transport via phosphate antiport (periplasm), encoded by k141_97_72.
- D-Gluconate [periplasm] + H+ [periplasm] → D-Gluconate [cytosol] + H+ [cytosol]. D-gluconate transport via proton symport, reversible (periplasm), encoded by k141_143_23 or k141_226_47 or k141_36_13 or k141_98_9.
- D-Glucarate [periplasm] + H+ [periplasm] → D-Glucarate [cytosol] + H+ [cytosol]. D-glucarate transport via proton symport, reversible (periplasm), encoded by k141_113_55 or k141_176_132 or k141_223_63 or k141_25_25.
- D-Glucuronate [periplasm] + H+ [periplasm] → D-Glucuronate [cytosol] + H+ [cytosol]. D-glucuronate transport via proton symport, reversible (periplasm), encoded by k141_113_26 or k141_99_58 or (k141_98_68 and k141_98_69).